KBase model GCF_000325705.1: Ubiquinone and other terpenoid-quinone biosynthesis
Organism: Echinicola vietnamensis DSM 17526
16 reactions and 12 genes.
The model file names no subsystems; reactions are grouped by the subsystem or pathway that their identifiers have in BiGG, VMH, KEGG or MetaCyc, so a group may be only a fragment of its pathway.

reaction | equation | compartment | EC | gene rule | PMID
rxn00527_c0: L-Tyrosine:2-oxoglutarate aminotransferase | 2-Oxoglutarate + L-Tyrosine <-> L-Glutamate + p-hydroxyphenylpyruvate | cytosol | 2.6.1.1, 2.6.1.5, 2.6.1.57 | (ECHVI_RS07980 and ECHVI_RS00615 and ECHVI_RS00155 and ECHVI_RS03275) or ECHVI_RS00615 or ECHVI_RS11990 | -
rxn01827_c0: 4-Hydroxyphenylpyruvate:oxygen oxidoreductase (hydroxylating,decarboxylating) | O2 + p-hydroxyphenylpyruvate <-> CO2 + Homogentisate | cytosol | 1.13.11.27 | ECHVI_RS14560 | -
rxn01258_c0: Chorismate hydroxymutase | Chorismate <-> Isochorismate | cytosol | 5.4.4.2, 5.4.99.6 | ECHVI_RS11430 or ECHVI_RS11430 | -
rxn11702_c0: 2-succinyl-5-enolpyruvyl-6-hydroxy-3-cyclohexene-1-carboxylate synthase | 2-Oxoglutarate + H+ + Isochorismate -> CO2 + 2-Succinyl-5-enolpyruvyl-6-hydroxy-3-cyclohexene-1-carboxylate | cytosol | 2.2.1.9 | ECHVI_RS21515 and ECHVI_RS11425 | -
rxn11703_c0: 2-succinyl-6-hydroxy-2,4-cyclohexadiene-1-carboxylate synthase | 2-Succinyl-5-enolpyruvyl-6-hydroxy-3-cyclohexene-1-carboxylate -> Pyruvate + SHCHC | cytosol | 4.2.99.20 | - | -
rxn02832_c0: (1R,6R)-6-hydroxy-2-succinylcyclohexa-2,4-diene-1-carboxylate hydrolyase (2-succinylbenzoate-forming) | SHCHC -> H2O + Succinylbenzoate | cytosol | 4.2.1.113 | ECHVI_RS18175 | -
rxn02831_c0: O-Succinylbenzoate:CoA ligase (AMP-forming) | ATP + CoA + Succinylbenzoate -> PPi + AMP + H+ + Succinylbenzoyl-CoA | cytosol | 6.2.1.26 | ECHVI_RS11405 | -
rxn02898_c0: O-Succinylbenzoyl-CoA 1,4-dihydroxy-2-naphthoate-lyase | Succinylbenzoyl-CoA -> CoA + 1-4-Dihydroxy-2-naphthoate | cytosol | 4.1.3.36 | ECHVI_RS11410 | -
rxn05024_c0: 4-(2-carboxyphenyl)-4-oxobutanoyl-CoA dehydratase (cyclizing) | H+ + Succinylbenzoyl-CoA -> H2O + 1,4-Dihydroxy-2-naphthoyl-CoA | cytosol | 4.1.3.36 | ECHVI_RS11410 | -
rxn03395_c0: S-adenosyl-L-methionine:3-(all-trans-octaprenyl)benzene-1,2-diol 2-O-methyltransferase | S-Adenosyl-L-methionine + 2-Octaprenyl-6-hydroxyphenol -> S-Adenosyl-homocysteine + H+ + 2-Octaprenyl-6-methoxyphenol | cytosol | 2.1.1.222 | - | -
rxn00966_c0: chorismate pyruvate-lyase (4-hydroxybenzoate-forming) | Chorismate -> Pyruvate + 4-Hydroxybenzoate | cytosol | 4.1.3.40 | - | -
rxn03893_c0: all-trans-octaprenyl-diphosphate:4-hydroxybenzoate 3-octaprenyltransferase | 4-Hydroxybenzoate + Farnesylfarnesylgeraniol -> PPi + H+ + 3-Octaprenyl-4-hydroxybenzoate | cytosol | 2.5.1.-, 2.5.1.39 | - | -
rxn03393_c0: 3-octaprenyl-4-hydroxybenzoate carboxy-lyase | H+ + 3-Octaprenyl-4-hydroxybenzoate -> CO2 + 2-Octaprenylphenol | cytosol | 4.1.1.- | - | -
rxn03397_c0 | S-Adenosyl-L-methionine + 2-Octaprenyl-6-methoxy-1,4-benzoquinone -> S-Adenosyl-homocysteine + H+ + 2-Octaprenyl-3-methyl-6-methoxy-1,4-benzoquinone | cytosol | 2.1.1.201 | - | -
rxn04139_c0: 2-Octaprenyl-3-methyl-6-methoxy-1,4-benzoquinone ,NADPH2:oxygen oxidoreductase | NADPH + O2 + H+ + 2-Octaprenyl-3-methyl-6-methoxy-1,4-benzoquinone -> H2O + NADP + 2-Octaprenyl-3-methyl-5-hydroxy-6-methoxy-1,4-benzoquinone | cytosol | 1.14.13.- | - | -
rxn11946_c0: 3-demethylubiquinone-9 3-o-methyltransferase | S-Adenosyl-L-methionine + 2-Octaprenyl-3-methyl-5-hydroxy-6-methoxy-1,4-benzoquinone -> S-Adenosyl-homocysteine + H+ + Ubiquinone-8 | cytosol | 2.1.1.64 | - | -